A KEGG organism pathway
Organism: Rhodoferax sp. BAB1 (Prokaryotes > Bacteria > Betaproteobacteria > Rhodoferax)
The steps and any description are KEGG's general ones. This genome's genes are matched to them by orthology.
Only part of this genome's gene assignments is listed here.

Reaction sequence 1 (genes listed for only part of it):
Step 1: 5-Phospho-alpha-D-ribose 1-diphosphate <=> 1-(5-Phospho-D-ribosyl)-ATP. Reaction R01071.
Step 2: 1-(5-Phospho-D-ribosyl)-ATP => Phosphoribosyl-AMP. Reaction R04035.
Step 3: Phosphoribosyl-AMP => 5-(5-Phospho-D-ribosylaminoformimino)-1-(5-phosphoribosyl)-imidazole-4-carboxamide. Phosphoribosyl-AMP + H2O <=> 5-(5-Phospho-D-ribosylaminoformimino)-1-(5-phosphoribosyl)-imidazole-4-carboxamide (R04037, EC 3.5.4.19). Catalysed by phosphoribosyl-AMP cyclohydrolase: hisI (HTY51_13475).
Step 4: 5-(5-Phospho-D-ribosylaminoformimino)-1-(5-phosphoribosyl)-imidazole-4-carboxamide <=> N-(5'-Phospho-D-1'-ribulosylformimino)-5-amino-1-(5''-phospho-D-ribosyl)-4-imidazolecarboxamide (R04640, EC 5.3.1.16). Catalysed by phosphoribosylformimino-5-aminoimidazole carboxamide ribotide isomerase: hisA (HTY51_13490).
Step 5: N-(5'-Phospho-D-1'-ribulosylformimino)-5-amino-1-(5''-phospho-D-ribosyl)-4-imidazolecarboxamide => D-erythro-1-(Imidazol-4-yl)glycerol 3-phosphate. N-(5'-Phospho-D-1'-ribulosylformimino)-5-amino-1-(5''-phospho-D-ribosyl)-4-imidazolecarboxamide + L-Glutamine <=> D-erythro-1-(Imidazol-4-yl)glycerol 3-phosphate + 1-(5'-Phosphoribosyl)-5-amino-4-imidazolecarboxamide + L-Glutamate (R04558, EC 4.3.2.10). Catalysed by imidazole glycerol-phosphate synthase subunit HisF: hisF (HTY51_13480), hisF (HTY51_14380); imidazole glycerol-phosphate synthase subunit HisH: hisH (HTY51_13495), hisH (HTY51_14385).
Step 6: D-erythro-1-(Imidazol-4-yl)glycerol 3-phosphate => 3-(Imidazol-4-yl)-2-oxopropyl phosphate. D-erythro-1-(Imidazol-4-yl)glycerol 3-phosphate <=> 3-(Imidazol-4-yl)-2-oxopropyl phosphate + H2O (R03457, EC 4.2.1.19). Catalysed by imidazoleglycerol-phosphate dehydratase: hisB (HTY51_13500).
Step 7: 3-(Imidazol-4-yl)-2-oxopropyl phosphate <=> L-Histidinol phosphate. Reaction R03243.
Step 8: L-Histidinol phosphate => L-Histidinol. Reaction R03013.
Step 9: L-Histidinol => L-Histidinal. L-Histidinol + NAD+ <=> L-Histidinal + NADH + H+ (R03012, EC 1.1.1.23). Catalysed by histidinol dehydrogenase: hisD (HTY51_13510).
Step 10: L-Histidinal => L-Histidine. L-Histidinal + H2O + NAD+ <=> L-Histidine + NADH + H+ (R01163, EC 1.1.1.23). Catalysed by histidinol dehydrogenase: hisD.

Further reactions:
- L-Glutamate + L-Cysteine => gamma-L-Glutamyl-L-cysteine. ATP + L-Glutamate + L-Cysteine <=> ADP + Orthophosphate + gamma-L-Glutamyl-L-cysteine (R00894, EC 6.3.2.2). Catalysed by glutamate---cysteine ligase: HTY51_03360, gshA (HTY51_17610).
- L-Histidine => Hercynine. L-Histidine + 3 S-Adenosyl-L-methionine + H+ <=> Hercynine + 3 S-Adenosyl-L-homocysteine (R01169, EC 2.1.1.44). Catalysed by L-histidine Nalpha-methyltransferase: egtD (HTY51_12720).

Name of this pathway: Histidine metabolism - Rhodoferax sp. BAB1
KEGG pathway rhob00340
Class: Metabolism > Amino acid metabolism

Modules complete in this genome:
- Histidine biosynthesis, PRPP => histidine (M00026)
